Fatty acid elongation in an organism or community that the file does not name
Subsystem of bin20.mdl (vicru93/Community-scale-metabolic-modelling-in-AD), a genome-scale metabolic model of an organism or community that the file does not name. It holds 12 reactions and 4 genes.
The model file names no subsystems; reactions are grouped by the subsystem or pathway that their identifiers have in BiGG, VMH, KEGG or MetaCyc, so a group may be only a fragment of its pathway.

- CoA + 3-Oxooctanoyl-CoA -> Acetyl-CoA + Hexanoyl-CoA in the cytosol. Hexanoyl-CoA:acetyl-CoA C-acyltransferase (EC 2.3.1.16), encoded by bin20.fa_assembly.RAST.CDS.3064 and bin20.fa_assembly.RAST.CDS.2475.
- Acetyl-CoA + Butyryl-CoA <-> CoA + 3-Oxohexanoyl-CoA in the cytosol. butanoyl-CoA:acetyl-CoA C-butanoyltransferase (EC 2.3.1.16, 2.3.1.9), encoded by (bin20.fa_assembly.RAST.CDS.3064 and bin20.fa_assembly.RAST.CDS.2475) or (bin20.fa_assembly.RAST.CDS.3064 and bin20.fa_assembly.RAST.CDS.2475).
- (S)-Hydroxydecanoyl-CoA <-> H2O + (2E)-Decenoyl-CoA in the cytosol. (S)-Hydroxydecanoyl-CoA hydro-lyase (EC 4.2.1.17, 4.2.1.74), encoded by bin20.fa_assembly.RAST.CDS.2228 and bin20.fa_assembly.RAST.CDS.2228_mRNA.
- (S)-3-Hydroxydodecanoyl-CoA <-> H2O + (2E)-Dodecenoyl-CoA in the cytosol. (S)-3-Hydroxydodecanoyl-CoA hydro-lyase (EC 4.2.1.17, 4.2.1.74), encoded by bin20.fa_assembly.RAST.CDS.2228 and bin20.fa_assembly.RAST.CDS.2228_mRNA.
- (S)-3-Hydroxyhexadecanoyl-CoA <-> H2O + (2E)-Hexadecenoyl-CoA in the cytosol. (S)-3-Hydroxyhexadecanoyl-CoA hydro-lyase (EC 4.2.1.17, 4.2.1.74), encoded by bin20.fa_assembly.RAST.CDS.2228 and bin20.fa_assembly.RAST.CDS.2228_mRNA.
- CoA + 3-Oxodecanoyl-CoA -> Acetyl-CoA + Octanoyl-CoA in the cytosol. Octanoyl-CoA:acetyl-CoA C-acyltransferase (EC 2.3.1.16), encoded by bin20.fa_assembly.RAST.CDS.3064 and bin20.fa_assembly.RAST.CDS.2475.
- CoA + 3-Oxopalmitoyl-CoA -> Acetyl-CoA + Myristoyl-CoA in the cytosol. myristoyl-CoA:acetylCoA C-myristoyltransferase (EC 2.3.1.155, 2.3.1.16), encoded by bin20.fa_assembly.RAST.CDS.3064 and bin20.fa_assembly.RAST.CDS.2475.
- (S)-Hydroxyoctanoyl-CoA <-> H2O + (2E)-Octenoyl-CoA in the cytosol. (S)-Hydroxyoctanoyl-CoA hydro-lyase (EC 4.2.1.17, 4.2.1.74), encoded by bin20.fa_assembly.RAST.CDS.2228 and bin20.fa_assembly.RAST.CDS.2228_mRNA.
- CoA + 3-Oxododecanoyl-CoA -> Acetyl-CoA + Decanoyl-CoA in the cytosol. Decanoyl-CoA:acetyl-CoA C-acyltransferase (EC 2.3.1.16), encoded by bin20.fa_assembly.RAST.CDS.3064 and bin20.fa_assembly.RAST.CDS.2475.
- (S)-3-Hydroxytetradecanoyl-CoA <-> H2O + (2E)-Tetradecenoyl-CoA in the cytosol. (S)-3-Hydroxytetradecanoyl-CoA hydro-lyase (EC 4.2.1.17, 4.2.1.74), encoded by bin20.fa_assembly.RAST.CDS.2228 and bin20.fa_assembly.RAST.CDS.2228_mRNA.
- (S)-Hydroxyhexanoyl-CoA <-> H2O + (2E)-Hexenoyl-CoA in the cytosol. (S)-Hydroxyhexanoyl-CoA hydro-lyase (EC 4.2.1.17, 4.2.1.-, 4.2.1.74), encoded by bin20.fa_assembly.RAST.CDS.2228 and bin20.fa_assembly.RAST.CDS.2228_mRNA.
- CoA + 3-Oxotetradecanoyl-CoA -> Acetyl-CoA + Lauroyl-CoA in the cytosol. Lauroyl-CoA:acetyl-CoA C-acyltransferase (EC 2.3.1.16), encoded by bin20.fa_assembly.RAST.CDS.3064 and bin20.fa_assembly.RAST.CDS.2475.